Methylglyoxal Metabolism in Aerococcus viridans CCUG4311
Subsystem of EMBL GEMs Aerococcus viridans CCUG4311, a genome-scale metabolic model of Aerococcus viridans CCUG4311. It holds 7 reactions and 7 genes.
The model file names no subsystems; reactions are grouped by the subsystem or pathway that their identifiers have in BiGG, VMH, KEGG or MetaCyc, so a group may be only a fragment of its pathway.

1. Methylglyoxal synthase, EC 4.2.3.3
   Dihydroxyacetone phosphate => Methylglyoxal + Phosphate  (cytosol)
   Genes: mgsA [WP_003141940_1] or WP_003142413.1 (can also be spontaneous)

2. Aldose reductase (methylglyoxal), EC 1.1.1.-
   H+ + Methylglyoxal + Nicotinamide adenine dinucleotide phosphate - reduced => Acetol + Nicotinamide adenine dinucleotide phosphate  (cytosol)
   Genes: AWM76_RS05460 [WP_003142636_1] or AWM76_RS02715 [WP_003143810_1]

3. D-Lactaldehyde:NAD+ 1-oxidoreductase, EC 1.1.1.79
   H+ + Methylglyoxal + Nicotinamide adenine dinucleotide - reduced => D-Lactaldehyde + Nicotinamide adenine dinucleotide  (cytosol)
   Genes: AWM76_RS09845 [WP_003143224_1]

4. Lacaldehyde reductase (R-propane-1,2-diol forming), EC 1.1.1.77
   H+ + D-Lactaldehyde + Nicotinamide adenine dinucleotide - reduced <=> (R)-Propane-1,2-diol + Nicotinamide adenine dinucleotide  (cytosol)

5. L-Lactaldehyde:NADP+ 1-oxidoreductase, EC 1.2.1.49
   H+ + Methylglyoxal + Nicotinamide adenine dinucleotide phosphate - reduced => L-Lactaldehyde + Nicotinamide adenine dinucleotide phosphate  (cytosol)

6. Lactoylglutathione lyase, EC 4.4.1.5
   Reduced glutathione + Methylglyoxal => (R)-S-Lactoylglutathione  (cytosol)
   Genes: gloA [WP_003141139_1] or gloA [WP_039934738_1]

7. Hydroxyacylglutathione hydrolase, EC 3.1.2.6
   H2O + (R)-S-Lactoylglutathione => Reduced glutathione + H+ + D-Lactate  (cytosol)
   Genes: gloB [WP_003143321_1]

Genes: AWM76_RS05460, AWM76_RS02715, gloB, AWM76_RS09845, gloA, mgsA, WP_003142413.1